AGORA2 Salmonella enterica subsp enterica serovar Agona str 29 O 08: Xenobiotics metabolism
Organism: Salmonella enterica subsp enterica serovar Agona str 29 O 08
45 reactions and 41 genes.

reaction | equation | compartment | EC | gene rule | PMID
alcophosphamide:NAD+ oxidoreductase | Aldophosphamide + H+ + NADH ⇌ Alcophosphamide + NAD+ | cytosol | - | SA29_RS09895 or SA29_RS18005 or WP_000864936.1 or WP_000152567.1 or SA29_RS22930 | -
2-carboxybenzaldehyde dehydrogenase | H2O + NAD+ + o-Formylbenzoic acid ⇌ 2 H+ + NADH + Phthalate | cytosol | - | SA29_RS10605 or WP_000799940.1 or WP_001289141.1 | -
2-Hydroxy-6-oxo-6-(2-carboxyphenyl)-hexa-2,4-dienoate hydrolase | 2-Hydroxy-6-oxo-6-(2-carboxyphenyl)-hexa-2,4-dienoate + H2O ⇌ H+ + 2-Oxopent-4-enoate + Phthalate | cytosol | - | WP_001098923.1 or SA29_RS11315 | -
2-Hydroxy-6-oxo-(2-aminophenyl)-hexa-2,4-dienoate benzoylhydrolase | 2-Hydroxy-6-oxo-(2-aminophenyl)-hexa-2,4-dienoate + H2O ⇌ anthranilate + H+ + 2-Oxopent-4-enoate | cytosol | - | SA29_RS11315 or WP_001098923.1 | -
2-Hydroxy-6-oxo-octa-2,4-dienoate acylhydrolase | 2-Hydroxy-6-oxo-octa-2,4-dienoate + H2O ⇌ H+ + 2-Oxopent-4-enoate + Propionate | cytosol | - | WP_001098923.1 or SA29_RS11315 | -
Cyclohexylamine:oxygen oxidoreductase (deaminating) | Cyclohexylamine + H2O + O2 → Cyclohexanone + Hydrogen peroxide + Ammonium | cytosol | - | SA29_RS27730 or WP_000989185.1 | -
cyclohexane-1,2-dione acylhydrolase (decyclizing) | 6-Oxohexanoate + H+ ⇌ Cyclohexan-1,2-dione + H2O | cytosol | - | SA29_RS19200 | -
Cyanohydrin benzaldehyde-lyase | Cyanohydrin ⇌ hydrogen cyanide + Ketone | cytosol | - | WP_001186148.1 | -
cis-2-Chloro-4-carboxymethylenebut-2-en-1,4-olide cis-trans-isomerase | cis-2-Chlorodienelactone ⇌ trans-2-Chlorodienelactone | cytosol | - | SA29_RS19195 | -
cis-3-Chloro-2-propene-1-ol:NAD+ oxidoreductase | cis-3-Chloro-2-propene-1-ol + NAD+ ⇌ cis-3-Chloroallyl aldehyde + H+ + NADH | cytosol | - | SA29_RS09895 or SA29_RS18005 or SA29_RS22930 or WP_000864936.1 or WP_000152567.1 | -
Cephalosporin-C acetylhdrolase | Cephalosporin C + H2O ⇌ Acetate + Deacetylcephalosporin C + H+ | cytosol | - | WP_000213959.1 | -
2,2-Dialkylglycine carboxylyase(amino-transferring) | 2,2-Dialkylglycine + 2 H+ + Pyruvate ⇌ L-alanine + CO2 + Dialkyl ketone | cytosol | - | WP_000780210.1 | -
Malonyl-CoA:3,4-dichloroaniline N-malonyltransferase | 3,4-Dichloroaniline + Malonyl-CoA ⇌ N-(3,4-Dichlorophenyl)-malonamate + CoA | cytosol | - | SA29_RS18840 or WP_000200329.1 | -
Dichloromethane chloride-lyase (chloride-hydrolysing) | Dichloromethane + H2O ⇌ 2 Hydrochloric Acid + formaldehyde | cytosol | - | SA29_RS23490 or WP_000281716.1 or SA29_RS25400 | -
formaldehyde:NAD+ oxidoreductase (mycothiol-formylating) | formaldehyde + Mycothiol + NAD+ ⇌ H+ + NADH + S-Formylmycothiol | cytosol | - | SA29_RS10605 or WP_000799940.1 or WP_001289141.1 | -
5,6-dihydro-5-fluorouracil amidohydrolase | 5,6-Dihydro-5-fluorouracil + H2O ⇌ alpha-Fluoro-beta-ureidopropionic acid + H+ | cytosol | - | SA29_RS14910 | -
5-deoxy-5-fluorocytidine aminohydrolase | 5-Deoxy-5-fluorocytidine + H2O + H+ ⇌ 5-Deoxy-5-fluorouridine + Ammonium | cytosol | - | SA29_RS17100 | -
N-Formimino-L-aspartate iminohydrolase | H2O + N-Formimino-L-aspartate ⇌ N-Formyl-L-aspartate + Ammonium | cytosol | - | SA29_RS17175 | -
ATP:5-fluorodeoxyuridine 5-phosphotransferase | 5-Fluorodeoxyuridine + ATP ⇌ 5-Fluorodeoxyuridine monophosphate + ADP | cytosol | - | WP_001173663.1 | -
fluoroacetaldehyde:L-threonine aldehydetransferase | Fluoroacetaldehyde + L-threonine ⇌ 4-Fluoro-L-threonine + Acetaldehyde | cytosol | - | WP_000588965.1 | -
ATP:5-fluorouridine 5-phosphotransferase | 5-Fluorouridine + ATP ⇌ 5-Fluorouridine monophosphate + ADP | cytosol | - | WP_000806795.1 or SA29_RS20700 | -
5-fluorouridine monophosphate:diphosphate phospho-alpha-D-ribosyl-transferase | 5-Fluorouracil + H+ + 5-Phospho-alpha-D-ribose 1-diphosphate ⇌ 5-Fluorouridine monophosphate + Diphosphate | cytosol | - | WP_000334205.1 or SA29_RS19280 | -
ATP:guanidinoethyyl-methyl-phosphate phosphotransferase | ATP + Guanidinoethyl methyl phosphate ⇌ ADP + H+ + N-Phosphoguanidinoethyl methyl phosphate | cytosol | - | WP_000529555.1 or SA29_RS21780 | -
Trichloroethanol:NAD+ Oxidoreductase | Chloral Hydrate + H+ + NADH → Trichloroethanol + H2O + NAD+ | cytosol | 1.1.1.1 | WP_000152567.1 or WP_000864936.1 or SA29_RS22930 or SA29_RS09895 or SA29_RS18005 | -
4-Hydroxymethylsalicylaldehyde: NAD+ Oxidoreductase | 2-Hydroxy-4-hydroxymethyl-benzaldehyde + H2O + NAD+ ⇌ 4-Hydroxymethylsalicylate + 2 H+ + NADH | cytosol | - | SA29_RS10605 or WP_000799940.1 or WP_001289141.1 | -
1-Hydroxy-2-naphthaldehyde: NAD+ Oxidoreductase | 1-Hydroxy-2-naphthaldehyde + H2O + NAD+ ⇌ 1-Hydroxy-2-naphthoate + 2 H+ + NADH | cytosol | - | SA29_RS10605 or WP_001289141.1 or WP_000799940.1 | -
2-hydroxy-6-oxocyclohexane-1-carbonyl-CoA hydrolase (decyclizing) | 6-Oxo-2-hydroxycyclohexane-1-carboxyl-CoA + H2O ⇌ 3-Hydroxypimelyl-CoA + H+ | cytosol | - | SA29_RS24935 or WP_000425488.1 | -
6-oxocyclohex-1-ene-1-carbonyl-CoA hydrolase (decyclizing) | 6-Ketoxycyclohex-1-ene-1-carboxyl-CoA + 2 H2O ⇌ 3-Hydroxypimelyl-CoA + H+ | cytosol | - | WP_001098923.1 or SA29_RS11315 | -
4-hydroxy-5-phenyltetrahydro-1,3-oxazin-2-one:NAD+ oxidoreductase | 4-Hydroxy-5-phenyltetrahydro-1,3-oxazin-2-one + NAD+ ⇌ 5-Phenyl-1,3-oxazinane-2,4-dione + H+ + NADH | cytosol | - | SA29_RS18005 or SA29_RS09895 or WP_000152567.1 or WP_000864936.1 or SA29_RS22930 | -
3-Isopropylbut-3-enoyl-CoA thioesterase | 3-Isopropylbut-3-enoyl-CoA + H2O ⇌ 3-Isopropylbut-3-enoic acid + CoA + 2 H+ | cytosol | - | WP_000425488.1 or SA29_RS24935 | -
4-Isopropenyl-2-oxy-cyclohexanecarboxyl-CoA Hydrolase | 4-Isopropenyl-2-ketocyclohexane-1-carboxyl-CoA + H2O ⇌ 3-Isopropenylpimelyl-CoA + H+ | cytosol | - | WP_001098923.1 or SA29_RS11315 | -
2-Ketocyclohexane-1-carboxyl-CoA Hydrolase | 2-Oxocyclohexane-1-carbonyl-CoA + H2O ⇌ 2 H+ + Pimeloyl-CoA | cytosol | - | WP_000425488.1 or SA29_RS24935 | -
ATP:5-methyldeoxycytidine-5-phosphate phosphotransferase | ATP + Deoxy-5-methylcytidylate ⇌ 5-Methyldeoxycytidine diphosphate + ADP | cytosol | - | WP_000224567.1 | -
3-Methylsalicylaldehyde: NAD+ Oxidoreductase | H2O + 2-Hydroxy-3-methylbenzaldehyde + NAD+ ⇌ 3-Methylsalicylate + 2 H+ + NADH | cytosol | - | WP_000799940.1 or WP_001289141.1 or SA29_RS10605 | -
1-Naphthaldehyde: NAD+ Oxidoreductase | 1-Naphthaldehyde + H2O + NAD+ ⇌ alpha-Naphthoic acid + 2 H+ + NADH | cytosol | - | SA29_RS10605 or WP_001289141.1 or WP_000799940.1 | -
2-Naphthaldehyde: NAD+ Oxidoreductase | 2-Naphthaldehyde + H2O + NAD+ ⇌ beta-Naphthoic acid + 2 H+ + NADH | cytosol | - | SA29_RS10605 or WP_001289141.1 or WP_000799940.1 | -
6-Oxo-2-hydroxy-7-(4-chlorophenyl)-3,8,8-trichloroocta-2E,4E,7E-trienoate hydrolase | 6-Oxo-2-hydroxy-7-(4-chlorophenyl)-3,8,8-trichloroocta-2E,4E,7E- trienoate + H2O ⇌ 2-(4-Chlorophenyl)-3,3-dichloropropenoate + H+ + 2-Hydroxy-3-chloropenta-2,4-dienoate | cytosol | - | WP_001098923.1 or SA29_RS11315 | -
Penicillin hydrolase | H2O + Penicillin ⇌ H+ + Penicilloic acid | cytosol | - | SA29_RS14910 | -
Penicillin G Hydrolase | H2O + Penicillin G → Benzylpenicilloic acid + H+ | cytosol | - | SA29_RS14910 | -
Paraoxon Hydrolase | H2O + Paraoxon ⇌ 4-nitrophenolate + Diethylphosphoric acid + H+ | cytosol | - | SA29_RS24150 or WP_001079739.1 | -
Parathion Hydrolase | H2O + Parathion ⇌ 4-nitrophenolate + Diethylthiophosphoric acid + H+ | cytosol | - | WP_001079739.1 or SA29_RS24150 | -
2-phenyl-1,3-propanediol monocarbamate:NAD+ oxidoreductase | 2-Phenyl-1,3-propanediol monocarbamate + NAD+ ⇌ 3-Carbamoyl-2-phenylpropionaldehyde + H+ + NADH | cytosol | - | SA29_RS18005 or SA29_RS09895 or SA29_RS22930 or WP_000152567.1 or WP_000864936.1 | -
trans-3-Chloro-2-propene-1-ol:NAD+ oxidoreductase | NAD+ + trans-3-Chloro-2-propene-1-ol ⇌ H+ + NADH + trans-3-Chloroallyl aldehyde | cytosol | - | SA29_RS18005 or SA29_RS09895 or WP_000152567.1 or WP_000864936.1 or SA29_RS22930 | -
6-thioinosine 5-monophosphate:NAD+ oxidoreductase | 6-Thioinosine 5-monophosphate + H2O + NAD+ ⇌ 6-Thioxanthine 5-monophosphate + H+ + NADH | cytosol | - | WP_000944174.1 | -
ATP:viomycin O-phosphotransferase | ATP + Viomycin ⇌ ADP + H+ + O-Phosphoviomycin | cytosol | - | SA29_RS15980 or WP_000002900.1 | -